Aromatic Compounds Degradation, B Ketoadipate pathway in an organism or community that the file does not name
Subsystem of NT5072 (franciscozorrilla/melanie_screen_GEMs), a genome-scale metabolic model of an organism or community that the file does not name. It holds 10 reactions and 1 gene.
The model file names no subsystems; reactions are grouped by the subsystem or pathway that their identifiers have in BiGG, VMH, KEGG or MetaCyc, so a group may be only a fragment of its pathway.

reaction | equation | compartment | EC | gene rule | PMID
4 hydroxybenzoate NADPHoxygen oxidoreductase  3 hydroxylating | 4-Hydroxybenzoate + H+ + NADPH + O2 => H2O + NADP+ + 3,4-Dihydroxybenzoate | cytosol | 1.14.13.33 | - | -
Protocatechuate 3 4 dioxygenase | O2 + 3,4-Dihydroxybenzoate => 2 H+ + Cis,cis-Butadiene-1,2,4-tricarboxylate | cytosol | 1.13.11.3 | - | -
MUCCY kt | H+ + Cis,cis-Butadiene-1,2,4-tricarboxylate => 4-Carboxymuconolactone | cytosol | 5.5.1.2 | - | -
4CMLCL kt | H+ + 4-Carboxymuconolactone => CO2 + 5-Oxo-4,5-dihydrofuran-2-acetate | cytosol | 4.1.1.44 | - | -
Mucolactone isomerase | Mucolactone <=> 5-Oxo-4,5-dihydrofuran-2-acetate | cytosol | 5.3.3.4 | - | -
3-oxoadipate enol-lactone hydrolase | H2O + 5-Oxo-4,5-dihydrofuran-2-acetate => H+ + 3-Oxoadipate | cytosol | 3.1.1.24 | NZ_JVGP01000027_1_28 | -
3-oxoadipate CoA-transferase | Succinyl-CoA + 3-Oxoadipate => 3-Oxoadipyl-CoA + Succinate | cytosol | 2.8.3.6 | - | -
Catechol 1,2-dioxygenase; | O2 + Catechol => 2 H+ + Cis,cis-Muconate | cytosol | 1.13.11.1 | - | -
Muconate cycloisomerase | H+ + Cis,cis-Muconate <=> Mucolactone | cytosol | 5.5.1.1 | - | -
Dehydroshikimate dehydratase | 3-Dehydroshikimate => H2O + 3,4-Dihydroxybenzoate | cytosol | 4.2.1.118 | - | -